One subsystem of 2702.173 (emmamglass/ProbioticsAndWomensHealth), a genome-scale metabolic model of Gardnerella vaginalis: 13 reactions and 17 genes.
The model file names no subsystems; reactions are grouped by the subsystem or pathway that their identifiers have in BiGG, VMH, KEGG or MetaCyc, so a group may be only a fragment of its pathway.
Gene identifiers with a prefix, such as phau:PH4a_17015, appear to be sequence matches in KEGG and can belong to other species.

reaction | equation | compartment | EC | gene rule | PMID
Ribokinase | ATP + D-Ribose <-> ADP + H+ + ribose-5-phosphate | cytosol | 2.7.1.15 | phau:PH4a_17015 or gva:HMPREF0424_1334 or mbj:KQ51_01759 or svi:Svir_18020 | -
5-phosphoribose pyrophosphorylase | ribose-5-phosphate + ATP <-> AMP + H+ + PRPP | cytosol | 2.7.6.1 | gva:HMPREF0424_1015 or gva:HMPREF0424_1175 | -
5-phosphoribose isomerase | ribose-5-phosphate <-> D-Ribulose5-phosphate | cytosol | 5.3.1.6 | gva:HMPREF0424_0296 | -
Erythrose-4-Phosphate Epimerase | D-Ribulose5-phosphate <-> D-Xylulose5-phosphate | cytosol | 5.1.3.1 | gva:HMPREF0424_0803 | -
Transketolase | alpha-D-Ribose 5-phosphate + D-Xylulose5-phosphate <-> Glyceraldehyde3-phosphate + Sedoheptulose7-phosphate | cytosol | 2.2.1.1 | gva:HMPREF0424_0902 | -
Transaldolase | Glyceraldehyde3-phosphate + Sedoheptulose7-phosphate <-> D-fructose-6-phosphate + D-Erythrose4-phosphate | cytosol | 2.2.1.2 | gva:HMPREF0424_0903 | -
D-Fructose 6-phosphate:D-glyceraldehyde-3-phosphate glycolaldehyde transferase | D-Xylulose5-phosphate + D-Erythrose4-phosphate <-> 6-O-phosphonato-beta-D-fructofuranose + Glyceraldehyde3-phosphate | cytosol | 2.2.1.1 | gva:HMPREF0424_0902 | -
D-Xylulose 5-Phosphate D-Glyceraldehyde-3-Phosphate-Lyase (Adding Phosphate; Acetyl-Phosphate-Forming) | Phosphate + D-Xylulose5-phosphate -> H2O + Glyceraldehyde3-phosphate + Acetylphosphate | cytosol | 4.1.2.22, 4.1.2.9 | gvg:HMPREF0421_20576 | -
Phosphogluconate Dehydrogenase (Decarboxylating) | 6-Phospho-D-gluconate + NADP <-> NADPH + CO2 + D-Ribulose5-phosphate | cytosol | 1.1.1.351, 1.1.1.44 | gva:HMPREF0424_0180 or snu:SPNA45_01674 | -
Deoxyribokinase | deoxyribose-5-phosphate + ADP + H+ <-> Thyminose + ATP | cytosol | 2.7.1.15 | phau:PH4a_17015 or gva:HMPREF0424_1334 or mbj:KQ51_01759 or svi:Svir_18020 | -
6-phosphoglucose dehydrogenase | NADP + beta-D-Glucose 6-phosphate <-> 6-phospho-D-glucono-1-5-lactone + NADPH + H+ | cytosol | 1.1.1.49 | gva:HMPREF0424_0185 | -
6-Phosphogluconolactonase | H2O + 6-phospho-D-glucono-1-5-lactone <-> H+ + 6-Phospho-D-gluconate | cytosol | 3.1.1.31 | gva:HMPREF0424_0183 | -
Phosphoglucomutase | Ribose 1-phosphate <-> alpha-D-Ribose 5-phosphate | cytosol | 5.4.2.2, 5.4.2.7 | gvh:HMPREF9231_1168 or stur:STURON_00823 | -

Genes: gva:HMPREF0424_1015, gva:HMPREF0424_1175, gva:HMPREF0424_0803, gva:HMPREF0424_0903, gva:HMPREF0424_0902, phau:PH4a_17015, gva:HMPREF0424_1334, mbj:KQ51_01759, svi:Svir_18020, gva:HMPREF0424_0185, gva:HMPREF0424_0180, snu:SPNA45_01674, gva:HMPREF0424_0296, gva:HMPREF0424_0183, gvh:HMPREF9231_1168, stur:STURON_00823, gvg:HMPREF0421_20576

Subsystem: Pentose phosphate pathway